Lactobacillus salivarius strain KLW002 (Tjmoutinho/Lactobacillus): Folate biosynthesis
Organism: Ligilactobacillus salivarius
7 reactions and 3 genes.
The model file names no subsystems; reactions are grouped by the subsystem or pathway that their identifiers have in BiGG, VMH, KEGG or MetaCyc, so a group may be only a fragment of its pathway.

- H2O + GTP -> Formamidopyrimidine nucleoside triphosphate in the cytosol. GTP 8,9-hydrolase (EC 3.5.4.16), encoded by 1624__SBML_DOT\SBML_DOT__peg_._2017.
- H2O + Formamidopyrimidine nucleoside triphosphate <-> Formate + H+ + 2,5-Diaminopyrimidine nucleoside triphosphate in the cytosol. formamidopyrimidine nucleoside triphosphate amidohydrolase (EC 3.5.4.16), encoded by 1624__SBML_DOT\SBML_DOT__peg_._2017.
- 2,5-Diaminopyrimidine nucleoside triphosphate <-> 2,5-Diamino-6-(5'-triphosphoryl-3',4'-trihydroxy-2'-oxopentyl)- amino-4-oxopyrimidine in the cytosol. 2,5-Diaminopyrimidine nucleoside triphosphate mutase (EC 3.5.4.16), encoded by 1624__SBML_DOT\SBML_DOT__peg_._2017.
- 2,5-Diamino-6-(5'-triphosphoryl-3',4'-trihydroxy-2'-oxopentyl)- amino-4-oxopyrimidine -> H2O + 7,8-Dihydroneopterin 3'-triphosphate in the cytosol. 2-Amino-4-hydroxy-6-(erythro-1,2,3-trihydroxypropyl) dihydropteridine triphosphate hydrolase (EC 3.5.4.16), encoded by 1624__SBML_DOT\SBML_DOT__peg_._2017.
- 3 H2O + 7,8-Dihydroneopterin 3'-triphosphate -> 3 Phosphate + 3 H+ + Dihydroneopterin in the cytosol. 2-Amino-4-hydroxy-6-(erythro-1,2,3-trihydroxypropyl) dihydropteridine triphosphate phosphohydrolase (alkaline optimum) (EC 3.1.3.1), encoded by 1624__SBML_DOT\SBML_DOT__peg_._1870.
- ATP + L-Glutamate + Dihydropteroate -> ADP + Phosphate + H+ + Dihydrofolate in the cytosol. 7,8-dihydropteroate:L-glutamate ligase (ADP-forming) (EC 6.3.2.12, 6.3.2.17), encoded by 1624__SBML_DOT\SBML_DOT__peg_._290 and 1624__SBML_DOT\SBML_DOT__peg_._290.
- ATP + L-Glutamate + Tetrahydrofolate -> ADP + Phosphate + H+ + THF-L-glutamate in the cytosol. Tetrahydrofolate:L-glutamate gamma-ligase (ADP-forming) (EC 6.3.2.17), encoded by 1624__SBML_DOT\SBML_DOT__peg_._290 and 1624__SBML_DOT\SBML_DOT__peg_._290.

Genes: 1624__SBML_DOT\SBML_DOT__peg_._2017, 1624__SBML_DOT\SBML_DOT__peg_._1870, 1624__SBML_DOT\SBML_DOT__peg_._290